Lactobacillus plantarum strain RI-408 (Tjmoutinho/Lactobacillus): Carbon fixation in photosynthetic organisms
Organism: Lactiplantibacillus plantarum
4 reactions and 5 genes.
The model file names no subsystems; reactions are grouped by the subsystem or pathway that their identifiers have in BiGG, VMH, KEGG or MetaCyc, so a group may be only a fragment of its pathway.

1. Sedoheptulose 1,7-bisphosphate D-glyceraldehyde-3-phosphate-lyase (rxn01334_c), EC 4.1.2.-, 4.1.2.13
   Sedoheptulose 1,7-bisphosphate ⇌ Glycerone-phosphate + D-Erythrose4-phosphate  (cytosol)
   Genes: 1590_._366_._peg_._1884

2. D-Fructose 6-phosphate:D-glyceraldehyde-3-phosphate glycolaldehyde transferase (rxn00785_c), EC 2.2.1.1
   D-fructose-6-phosphate + Glyceraldehyde3-phosphate ⇌ D-Xylulose5-phosphate + D-Erythrose4-phosphate  (cytosol)
   Genes: 1590_._366_._peg_._2272

3. Sedoheptulose 1,7-bisphosphate 1-phosphohydrolase (rxn01345_c), EC 3.1.3.11, 3.1.3.37
   H2O + Sedoheptulose 1,7-bisphosphate → Phosphate + Sedoheptulose7-phosphate  (cytosol)
   Genes: 1590_._366_._peg_._1460

4. D-fructose-6-phosphate D-erythrose-4-phosphate-lyase (adding phosphate; acetyl-phosphate-forming) (rxn00548_c), EC 4.1.2.22
   Phosphate + D-fructose-6-phosphate → H2O + Acetylphosphate + D-Erythrose4-phosphate  (cytosol)
   Genes: 1590_._366_._peg_._1672 or 1590_._366_._peg_._946